Path2Models BMID000000140609: beta-Alanine metabolism
Organism: Corynebacterium kroppenstedtii (strain DSM 44385 / CCUG 35717)
5 reactions and 7 genes.
The model assigns no subsystems; reactions are grouped by the KEGG pathway of their KEGG reaction, so a group may be only a fragment of its pathway. Arrows are two-way because the pipeline did not curate directions.

- H(+) + propionyl-CoA(4-) + FAD <=> H(+) + FADH2 + acryloyl-CoA(4-) in the intracellular. Propanoyl-CoA:(acceptor) 2,3-oxidoreductase (EC 1.3.8.7, 1.3.99.3), encoded by CKROP_RS02825 [ckrop_0571] or CKROP_RS08115 [ckrop_1641]. KEGG R00924.
- H2O + acryloyl-CoA(4-) <=> 3-hydroxypropanoyl-CoA(4-) in the intracellular. 3-Hydroxypropionyl-CoA hydro-lyase (EC 4.2.1.116, 4.2.1.17), encoded by CKROP_RS01255 [ckrop_0257] or CKROP_RS02215 [ckrop_0451]. KEGG R03045.
- 3-oxopropanoate + L-glutamate <=> beta-alanine zwitterion + 2-oxoglutarate in the intracellular. beta-alanine:2-oxoglutarate aminotransferase (EC 2.6.1.19, 2.6.1.55), encoded by CKROP_RS01045 [ckrop_0211]. KEGG R00908.
- H(+) + diphosphate(3-) + AMP + (R)-pantothenate <=> beta-alanine zwitterion + ATP + (R)-pantoate in the intracellular. (R)-Pantoate:beta-alanine ligase (AMP-forming) (EC 6.3.2.1), encoded by panC [ckrop_1645] or MetaCyc_GI7D_1627_MONOMER. KEGG R02473.
- 3-oxopropanoate + L-alanine zwitterion <=> beta-alanine zwitterion + pyruvate in the intracellular. L-Alanine:3-oxopropanoate aminotransferase (EC 2.6.1.18), encoded by CKROP_RS01045 [ckrop_0211]. KEGG R00907.